Reactions with no subsystem in an organism or community that the file does not name
Subsystem of 2016_01_18_meoh_models (marichards/methanococcus), a genome-scale metabolic model of an organism or community that the file does not name. It holds 38 reactions and 27 genes.

reaction | equation | compartment | EC | gene rule | PMID
rxn00245[c0]: R-Tartrate hydro-lyase | Tartrate => H2O + Oxaloacetate | cytosol | 4.2.1.32, 4.2.1.81 | mmp1548 or mmp0130 | -
rxn00258[c0]: Malonyl-CoA:pyruvate carboxyltransferase | Acetyl-CoA + Oxaloacetate => Pyruvate + Malonyl-CoA | cytosol | 2.1.3.1 | - | -
rxn04675[c0]: isochorismate:2-oxoglutarate:cyclodienyltransferase(decarboxylating, | CO2 + Pyruvate + SHCHC => H+ + 2-Oxoglutarate + Isochorismate | cytosol | 2.5.1.64, 4.1.1.71, 4.1.3.- | - | -
rxn01999[c0]: dTDP-4-amino-4,6-dideoxy-D-glucose:2-oxoglutarate aminotransferase | 2-Oxoglutarate + dTDP-4-amino-4,6-dideoxy-D-glucose <=> L-Glutamate + dTDP-4-oxo-6-deoxy-D-glucose | cytosol | 2.6.1.33 | mmp0351 | -
rxn07741[c0]: LL-2,6-diaminoheptanedioate:2-Oxoglutarate aminotransferase | H+ + H2O + L-Glutamate + tetrahydrodipicolinate <=> 2-Oxoglutarate + LL-2,6-Diaminopimelate | cytosol | 4.2.1.- | mmp1527 | -
rxn05109[c0]: Citramalate_synthase | Acetyl-CoA + H2O + Pyruvate => H+ + CoA + Citramalate | cytosol | 2.3.3.-, 2.3.1.182 | mmp1018 | -
rxn02749[c0]: (R)-2-Methylmalate hydro-lyase | Citramalate <=> H2O + Citraconate | cytosol | 4.2.1.35 | mmp1149 | -
rxn02751[c0]: Isopropylmalate_isomerase | 2 H+ + H2O + Citraconate <=> H2 + D-erythro-3-Methylmalate | cytosol | - | mmp1480 | -
rxn00735[c0]: Methylmalate_dehydrogenase | NAD + H2 + D-erythro-3-Methylmalate <=> 2 H+ + CO2 + NADH + 2-Oxobutyrate | cytosol | 1.1.1.85 | mmp0539 | -
rxn08043[c0]: 2-aceto-2-hydroxybutanoate synthase | H+ + Pyruvate + 2-Oxobutyrate => CO2 + 2-Aceto-2-hydroxybutanoate | cytosol | 4.1.3.18 | mmp0650 or mmp0651 | -
rxn08764[c0]: ketol-acid reductoisomerase (2-Acetolactate) | H+ + NADPH + 2-Aceto-2-hydroxybutanoate <=> NADP + 2,3-Dihydroxy-3-methylvalerate | cytosol | 1.1.1.86 | mmp0654 | -
CODH: Carbon monoxide dehydrogenase | 3 H+ + CO2 + Reducedferredoxin <=> H2O + Oxidizedferredoxin + 0.5 H2 + CO | cytosol | - | mmp0979 and mmp0980 and mmp0981 and mmp0982 and mmp0983 and mmp0984 and mmp0985 | -
ACS: Acetyl-CoA synthase | CoA + 5-Methyl-H4MPT + 0.5 H2 + CO <=> H+ + Acetyl-CoA + H4MPT | cytosol | 6.2.1.1 | mmp0979 and mmp0980 and mmp0981 and mmp0982 and mmp0983 and mmp0984 and mmp0985 | -
rxn05744[c0]: b-ketoacyl synthetase (n-C14:0) | 17 H+ + Acetyl-CoA + 12 NADPH + 6 Malonyl-CoA => 6 CO2 + 7 CoA + 5 H2O + 12 NADP + Myristic acid | cytosol | 2.3.1.41 | - | -
rxn09433[c0]: fatty acid synthase (n-C16:0) | 3 H+ + 2 NADPH + Myristic acid + Malonyl-CoA => CO2 + CoA + H2O + 2 NADP + Palmitate | cytosol | 2.3.1.85 | - | -
rxn09429[c0]: fatty acid synthase (n-C18:0) | 3 H+ + 2 NADPH + Palmitate + Malonyl-CoA => CO2 + CoA + H2O + 2 NADP + ocdca | cytosol | 2.3.1.85 | - | -
rxn08019[c0]: acyl-[acyl-carrier-protein] synthetase  (n-C18:0) | H+ + ATP + ocdca + ACP => PPi + AMP + Octadecanoyl-ACP | cytosol | 6.2.1.20 | - | -
rxn10954[c0]: C180SN | 7 CO2 + 8 H2O + 16 NADP + 7 ACP + Octadecanoyl-ACP => 23 H+ + 16 NADPH + 7 Malonyl-acyl-carrierprotein- + Acetoacetyl-ACP | cytosol | - | - | -
rxn08766[c0]: beta-ketoacyl-ACP synthase (2) | CO2 + CoA + Acetoacetyl-ACP => H+ + Acetyl-CoA + Malonyl-acyl-carrierprotein- | cytosol | 2.3.1.180 | mmp1211 | -
rxn02430[c0]: Dihydromethanopterin reductase | H+ + NADPH + 7,8-Dihydromethanopterin <=> NADP + H4MPT | cytosol | 1.5.1.47 | - | -
rxn00249[c0]: (S)-Malate:NADP+ oxidoreductase | H+ + NADPH + Oxaloacetate => NADP + L-Malate | cytosol | 1.1.1.82 | mmp0645 | -
rxn01208[c0]: 2-Oxo-4-methyl-3-carboxypentanoate decarboxylation | H+ + 2-isopropyl-3-oxosuccinate => CO2 + 4MOP | cytosol | - | - | -
rxn13477[c0]: Hexaprenyl-pyrophosphate-synthase | 3 PPi + all-trans-Hexaprenyl diphosphate => 3 Isopentenyldiphosphate + Farnesyldiphosphate | cytosol | 2.5.1.83 | - | -
rxn02269[c0]: (S)-3-methyl-2-oxopentanoate:NAD+ 2-oxidoreductase | CoA + NAD + 3MOP => CO2 + NADH + 2-Methylbutyryl-CoA | cytosol | 1.2.1.25 | mmp1259 | -
rxn00119[c0]: ATP:nucleoside-phosphate phosphotransferase | ATP + UMP => ADP + UDP | cytosol | 2.7.4.4, 2.7.4.14, 2.7.4.22, 2.7.4.- | mmp0385 | -
rxn00833[c0]: 5'-Inosinate phosphoribohydrolase | ribose-5-phosphate + HYXN => H2O + IMP | cytosol | 3.2.2.12 | - | -
rxn08349[c0]: 2,3-diketo-5-methylthio-1-phosphopentane degradation reaction | 3 H2O + 2 NAD + 2,3-diketo5-methylthio-1-phosphopentane => 5 H+ + Phosphate + Formate + 2 NADH + 4-methylthio 2-oxobutyrate | cytosol | - | - | -
rxn05023[c0]: rxn05023 | H2O + 1,4-Dihydroxy-2-naphthoyl-CoA => H+ + CoA + 1-4-Dihydroxy-2-naphthoate | cytosol | 3.1.2.- | - | -
rxn05909[c0]: L-Serine hydro-lyase (adding homocysteine) | H2S + L-Serine => H2O + L-Cysteine | cytosol | 4.2.1.22 | - | -
Tfr: Thiol:fumarate reductase | Fumarate + CoM + HTP => Succinate + CoM-S-S-CoB | cytosol | - | mmp1277 and mmp1067 | -
FNO: F420:NADP oxidoreductase | NADP + Reduced coenzyme F420 <=> H+ + NADPH + Coenzyme F420 | cytosol | - | mmp1550 | -
rxn02377[c0]: UDP-N-acetyl-D-mannosamine:NAD+ 1-oxidoreductase | H2O + 2 NAD + UDP-N-acetyl-D-mannosamine <=> 3 H+ + 2 NADH + UDP-N-acetyl-D-mannosaminouronate | cytosol | 1.1.1.- | mmp0706 | -
rxn00149[c0]: Pyruvaldehyde:NAD+ oxidoreductase | H2O + NAD + 2-Oxopropanal => 2 H+ + NADH + Pyruvate | cytosol | 1.2.1.22, 1.2.1.23 | - | -
rxn00150[c0]: Pyruvaldehyde:NADP+ oxidoreductase | H2O + NADP + 2-Oxopropanal => 2 H+ + NADPH + Pyruvate | cytosol | 1.2.1.49 | - | -
rxn01217[c0]: dCMP aminohydrolase | H+ + H2O + dCMP => NH3 + dUMP | cytosol | 3.5.4.12 | mmp1426 | -
rxn10570[c0]: Methanol diffusion | Methanol [extracellular space] <=> Methanol [cytosol] | several | - | - | -
rxn10568[c0]: Methanol: coenzyme M methyltransferase | CoM + Methanol <=> H2O + Methyl CoM | cytosol | 2.1.1.-, 2.1.1.90 | - | -
EX_cpd00116[e0]: EX_Methanol[e0] | Methanol [extracellular space] + 0.0302 dG [cytosol] <=> | several | - | - | -

Genes: mmp1548, mmp0130, mmp0351, mmp1211, mmp1259, mmp0385, mmp1527, mmp1018, mmp1149, mmp1480, mmp0539, mmp0650, mmp0651, mmp0654, mmp0645, mmp1277, mmp1067, mmp0979, mmp0980, mmp0981, mmp0982, mmp0983, mmp0984, mmp0985, mmp1550, mmp0706, mmp1426